Pathway: Glycolysis / Gluconeogenesis - Micavibrio aeruginosavorus EPB
KEGG pathway man00010
Organism: Micavibrio aeruginosavorus EPB (Prokaryotes > Bacteria > Bdellovibrionota > Micavibrio)
Derived from the reference map by orthology, which does not show that the pathway is active here.
Class: Metabolism > Carbohydrate metabolism

Glycolysis is the process of converting glucose into pyruvate and generating small amounts of ATP (energy) and NADH (reducing power). It is a central pathway that produces important precursor metabolites: six-carbon compounds of glucose-6P and fructose-6P and three-carbon compounds of glycerone-P, glyceraldehyde-3P, glycerate-3P, phosphoenolpyruvate, and pyruvate. Acetyl-CoA, another important precursor metabolite, is produced by oxidative decarboxylation of pyruvate. When the enzyme genes of this pathway are examined in completely sequenced genomes, the reaction steps of three-carbon compounds from glycerone-P to pyruvate form a conserved core module, which is found in almost all organisms and which sometimes contains operon structures in bacterial genomes. Gluconeogenesis is a synthesis pathway of glucose from noncarbohydrate precursors. It is essentially a reversal of glycolysis with minor variations of alternative paths.

[Glycolysis (Embden-Meyerhof pathway), glucose => pyruvate (module M00001, complete in this genome)]
1. alpha-D-Glucose => alpha-D-Glucose 6-phosphate. ATP + alpha-D-Glucose <=> ADP + alpha-D-Glucose 6-phosphate (R01786, EC 2.7.1.2). Catalysed by glucokinase: A11S_2101, A11S_526.
2. alpha-D-Glucose 6-phosphate <=> D-Fructose 6-phosphate (R13199, EC 5.3.1.9). Catalysed by glucose-6-phosphate isomerase: A11S_2018.
3. D-Fructose 6-phosphate => D-Fructose 1,6-bisphosphate. ATP + D-Fructose 6-phosphate <=> ADP + D-Fructose 1,6-bisphosphate (R00756, EC 2.7.1.11). Catalysed by ATP-dependent phosphofructokinase / diphosphate-dependent phosphofructokinase: A11S_932.
4. D-Fructose 1,6-bisphosphate <=> Glycerone phosphate + D-Glyceraldehyde 3-phosphate (R01068, EC 4.1.2.13). Catalysed by fructose-bisphosphate aldolase, class II: A11S_1117.
5. Glycerone phosphate <=> D-Glyceraldehyde 3-phosphate. D-Glyceraldehyde 3-phosphate <=> Glycerone phosphate (R01015, EC 5.3.1.1). Catalysed by triosephosphate isomerase (TIM): A11S_1247.
6. D-Glyceraldehyde 3-phosphate <=> 3-Phospho-D-glyceroyl phosphate. D-Glyceraldehyde 3-phosphate + Orthophosphate + NAD+ <=> 3-Phospho-D-glyceroyl phosphate + NADH + H+ (R01061, EC 1.2.1.12). Catalysed by glyceraldehyde 3-phosphate dehydrogenase (phosphorylating): A11S_1121.
7. 3-Phospho-D-glyceroyl phosphate <=> 3-Phospho-D-glycerate. ATP + 3-Phospho-D-glycerate <=> ADP + 3-Phospho-D-glyceroyl phosphate (R01512, EC 2.7.2.3). Catalysed by phosphoglycerate kinase: A11S_1431.
8. 3-Phospho-D-glycerate <=> 2-Phospho-D-glycerate. 2-Phospho-D-glycerate <=> 3-Phospho-D-glycerate (R01518, EC 5.4.2.11). Catalysed by 2,3-bisphosphoglycerate-dependent phosphoglycerate mutase: A11S_1070, A11S_651; 2,3-bisphosphoglycerate-dependent phosphoglycerate mutase: A11S_1224.
9. 2-Phospho-D-glycerate <=> Phosphoenolpyruvate. 2-Phospho-D-glycerate <=> Phosphoenolpyruvate + H2O (R00658, EC 4.2.1.11). Catalysed by enolase 1/2/3: A11S_1242.
10. Phosphoenolpyruvate => Pyruvate. ATP + Pyruvate <=> ADP + Phosphoenolpyruvate (R00200, EC 2.7.1.40). Catalysed by pyruvate kinase: A11S_2301.

[Pyruvate oxidation, pyruvate => acetyl-CoA (module M00307, complete in this genome)]
1. Pyruvate + Thiamin diphosphate => 2-(alpha-Hydroxyethyl)thiamine diphosphate. Pyruvate + Thiamin diphosphate <=> 2-(alpha-Hydroxyethyl)thiamine diphosphate + CO2 (R00014, EC 1.2.4.1). Catalysed by pyruvate dehydrogenase E1 component subunit alpha: A11S_1239; pyruvate dehydrogenase E1 component subunit beta: A11S_1238.
2. 2-(alpha-Hydroxyethyl)thiamine diphosphate + Enzyme N6-(lipoyl)lysine <=> [Dihydrolipoyllysine-residue acetyltransferase] S-acetyldihydrolipoyllysine + Thiamin diphosphate (R03270, EC 1.2.4.1). Catalysed by pyruvate dehydrogenase E1 component subunit alpha: A11S_1239; pyruvate dehydrogenase E1 component subunit beta: A11S_1238.
3. [Dihydrolipoyllysine-residue acetyltransferase] S-acetyldihydrolipoyllysine <=> Acetyl-CoA + Enzyme N6-(dihydrolipoyl)lysine. Acetyl-CoA + Enzyme N6-(dihydrolipoyl)lysine <=> CoA + [Dihydrolipoyllysine-residue acetyltransferase] S-acetyldihydrolipoyllysine (R02569, EC 2.3.1.12). Catalysed by pyruvate dehydrogenase E2 component (dihydrolipoyllysine-residue acetyltransferase): A11S_1237.
* Alternative to steps 1-3: Pyruvate => Acetyl-CoA. Pyruvate + CoA + NAD+ <=> Acetyl-CoA + CO2 + NADH + H+ (R00209, EC 1.2.1.104). Catalysed by pyruvate dehydrogenase E1 component subunit alpha: A11S_1239; pyruvate dehydrogenase E1 component subunit beta: A11S_1238; dihydrolipoyl dehydrogenase: A11S_1228, A11S_578; pyruvate dehydrogenase E2 component (dihydrolipoyllysine-residue acetyltransferase): A11S_1237.
4. Enzyme N6-(dihydrolipoyl)lysine <=> Enzyme N6-(lipoyl)lysine. Enzyme N6-(dihydrolipoyl)lysine + NAD+ <=> Enzyme N6-(lipoyl)lysine + NADH + H+ (R07618, EC 1.8.1.4). Catalysed by dihydrolipoyl dehydrogenase: A11S_1228, A11S_578.

[Further reactions]
* D-Fructose 1,6-bisphosphate => D-Fructose 6-phosphate. D-Fructose 1,6-bisphosphate + H2O <=> D-Fructose 6-phosphate + Orthophosphate (R00762, EC 3.1.3.11). Catalysed by fructose-1,6-bisphosphatase II / sedoheptulose-1,7-bisphosphatase: A11S_993.
* beta-D-Glucose => beta-D-Glucose 6-phosphate. ATP + beta-D-Glucose <=> ADP + beta-D-Glucose 6-phosphate (R01600, EC 2.7.1.2). Catalysed by glucokinase: A11S_2101, A11S_526.
* alpha-D-Glucose 6-phosphate <=> beta-D-Glucose 6-phosphate (R02739, EC 5.3.1.9). Catalysed by glucose-6-phosphate isomerase: A11S_2018.
* alpha-D-Glucose 6-phosphate <=> beta-D-Fructose 6-phosphate (R02740, EC 5.3.1.9). Catalysed by glucose-6-phosphate isomerase: A11S_2018.
* D-Fructose 6-phosphate <=> D-Fructose 1,6-bisphosphate. Diphosphate + D-Fructose 6-phosphate <=> Orthophosphate + D-Fructose 1,6-bisphosphate (R00764, EC 2.7.1.90). Catalysed by ATP-dependent phosphofructokinase / diphosphate-dependent phosphofructokinase: A11S_932.
* Pyruvate <=> Phosphoenolpyruvate. ATP + Pyruvate + Orthophosphate <=> AMP + Phosphoenolpyruvate + Diphosphate (R00206, EC 2.7.9.1). Catalysed by pyruvate, orthophosphate dikinase: A11S_690.
* Acetate => Acetyl-CoA. ATP + Acetate + CoA <=> AMP + Diphosphate + Acetyl-CoA (R00235, EC 6.2.1.1). Catalysed by acetyl-CoA synthetase: A11S_410.
* Acetaldehyde <=> Acetate. Acetaldehyde + NAD+ + H2O <=> Acetate + NADH + H+ (R00710, EC 1.2.1.3). Catalysed by aldehyde dehydrogenase (NAD+): A11S_1412.
* Ethanol <=> Acetaldehyde. Ethanol + NADP+ <=> Acetaldehyde + NADPH + H+ (R00746, EC 1.1.1.2). Catalysed by alcohol dehydrogenase (NADP+): A11S_2113.

[Compounds on the reference map, across all species]
Pyruvate; Acetyl-CoA; D-Glucose; Acetate; Oxaloacetate; Thiamin diphosphate; Phosphoenolpyruvate; Acetaldehyde; D-Fructose 6-phosphate; D-Glucose 1-phosphate; Glycerone phosphate; D-Glyceraldehyde 3-phosphate; (S)-Lactate; 3-Phospho-D-glycerate; beta-D-Glucose; 3-Phospho-D-glyceroyl phosphate; alpha-D-Glucose; D-Fructose 1,6-bisphosphate; Ethanol; 2-Phospho-D-glycerate; alpha-D-Glucose 6-phosphate; 2,3-Bisphospho-D-glycerate; beta-D-Glucose 6-phosphate; Salicin; 2-(alpha-Hydroxyethyl)thiamine diphosphate; Arbutin; Arbutin 6-phosphate; Salicin 6-phosphate; Enzyme N6-(lipoyl)lysine; Enzyme N6-(dihydrolipoyl)lysine; [Dihydrolipoyllysine-residue acetyltransferase] S-acetyldihydrolipoyllysine

[Modules complete in this genome]
* Glycolysis, core module involving three-carbon compounds (M00002)
* Glycolysis (Embden-Meyerhof pathway), glucose => pyruvate (M00001)
* Pyruvate oxidation, pyruvate => acetyl-CoA (M00307)

[Related pathways]
* Citrate cycle (TCA cycle); Pentose phosphate pathway; Starch and sucrose metabolism; Pyruvate metabolism; Propanoate metabolism; Carbon fixation by Calvin cycle
